One subsystem of RA12 (SystemsBioinformatics/pub-data), a genome-scale metabolic model of Pseudomonas putida KT2440: 81 reactions and 69 genes.

1. ATP phosphohydrolase, EC 3.6.1.3, 3.6.1.5, 3.6.1.8, 3.6.1.15
   H2O + ATP -> ADP + Orthophosphate  (system)
   Genes: PP_4261 or PP_1657 or PP_0586
   Note: Included by getKEGGModelFromOrganism (without HMMs)

2. ATP diphosphohydrolase (diphosphate-forming);, EC 3.6.1.8, 3.6.1.9
   H2O + ATP -> Diphosphate + AMP  (system)
   Genes: PP_1657
   Note: Included by getKEGGModelFromOrganism (without HMMs)

3. ATP diphosphate-lyase (cyclizing; 3',5'-cyclic-AMP-forming), EC 4.6.1.1
   ATP -> Diphosphate + 3',5'-Cyclic AMP  (system)
   Genes: PP_5222
   Note: Included by getKEGGModelFromOrganism (without HMMs)

4. adenosine 3',5'-phosphate 5'-nucleotidohydrolase, EC 3.1.4.17, 3.1.4.53
   H2O + 3',5'-Cyclic AMP -> AMP  (system)
   Genes: PP_4917
   Note: Included by getKEGGModelFromOrganism (without HMMs)

5. P1,P4-bis(5'-adenosyl)-tetraphosphate nucleotidebisphosphohydrolase, EC 3.6.1.41
   H2O + P1,P4-Bis(5'-adenosyl)tetraphosphate -> 2 ADP  (system)
   Genes: PP_0399
   Note: Included by getKEGGModelFromOrganism (without HMMs)

6. ATP:AMP phosphotransferase, EC 2.7.4.3
   ATP + AMP <-> 2 ADP  (system)
   Genes: PP_1506
   Note: Included by getKEGGModelFromOrganism (without HMMs)

7. ATP:carbamate phosphotransferase, EC 2.7.2.2
   ATP + CO2 + Ammonia <-> ADP + Carbamoyl phosphate  (system)
   Genes: PP_0999
   Note: Included by getKEGGModelFromOrganism (without HMMs)

8. AMP phosphoribohydrolase, EC 3.2.2.4
   H2O + AMP -> D-Ribose 5-phosphate + Adenine  (system)
   Genes: PP_4779 or PP_1631 or PP_3662 or PP_4871
   Note: Included by getKEGGModelFromOrganism (without HMMs)

9. ATP:D-ribose-5-phosphate diphosphotransferase, EC 2.7.6.1
   ATP + D-Ribose 5-phosphate <-> AMP + 5-Phospho-alpha-D-ribose 1-diphosphate  (system)
   Genes: PP_0722 or PP_2744
   Note: Included by getKEGGModelFromOrganism (without HMMs)

10. AMP:diphosphate phospho-D-ribosyltransferase, EC 2.4.2.7, 2.4.2.8
   Diphosphate + AMP <-> 5-Phospho-alpha-D-ribose 1-diphosphate + Adenine  (system)
   Genes: PP_4266 or PP_0747
   Note: Included by getKEGGModelFromOrganism (without HMMs)

11. 5-phosphoribosylamine:diphosphate phospho-alpha-D-ribosyltransferase (glutamate-amidating), EC 2.4.2.14
   Diphosphate + L-Glutamate + 5-Phosphoribosylamine <-> H2O + L-Glutamine + 5-Phospho-alpha-D-ribose 1-diphosphate  (system)
   Genes: PP_2000
   Note: Included by getKEGGModelFromOrganism (without HMMs)

12. Xanthosine-5'-phosphate:L-glutamine amido-ligase (AMP-forming), EC 6.3.5.2
   H2O + ATP + L-Glutamine + Xanthosine 5'-phosphate <-> Diphosphate + AMP + L-Glutamate + GMP  (system)
   Genes: PP_1032
   Note: Included by getKEGGModelFromOrganism (without HMMs)

13. 5'-Phosphoribosylformylglycinamide:L-glutamine amido-ligase (ADP-forming), EC 6.3.5.3
   H2O + ATP + L-Glutamine + 5'-Phosphoribosyl-N-formylglycinamide <-> ADP + Orthophosphate + L-Glutamate + 2-(Formamido)-N1-(5'-phosphoribosyl)acetamidine  (system)
   Genes: PP_1037
   Note: Included by getKEGGModelFromOrganism (without HMMs)

14. 2-(Formamido)-N1-(5-phosphoribosyl)acetamidine cyclo-ligase (ADP-forming), EC 6.3.3.1
   ATP + 2-(Formamido)-N1-(5'-phosphoribosyl)acetamidine <-> ADP + Orthophosphate + Aminoimidazole ribotide  (system)
   Genes: PP_1665
   Note: Included by getKEGGModelFromOrganism (without HMMs)

15. 5-amino-1-(5-phospho-D-ribosyl)imidazole:carbon-dioxide ligase (ADP-forming), EC 6.3.4.18
   ATP + HCO3- + Aminoimidazole ribotide <-> ADP + Orthophosphate + 5-Carboxyamino-1-(5-phospho-D-ribosyl)imidazole  (system)
   Genes: PP_5335
   Note: Included by getKEGGModelFromOrganism (without HMMs)

16. 5-carboxyamino-1-(5-phospho-D-ribosyl)imidazole carboxymutase, EC 5.4.99.18
   5-Carboxyamino-1-(5-phospho-D-ribosyl)imidazole <-> 1-(5-Phospho-D-ribosyl)-5-amino-4-imidazolecarboxylate  (system)
   Genes: PP_5336
   Note: Included by getKEGGModelFromOrganism (without HMMs)

17. 1-(5-Phosphoribosyl)-5-amino-4-carboxyimidazole:L-aspartate ligase (ADP-forming), EC 6.3.2.6
   ATP + L-Aspartate + 1-(5-Phospho-D-ribosyl)-5-amino-4-imidazolecarboxylate <-> ADP + Orthophosphate + 1-(5'-Phosphoribosyl)-5-amino-4-(N-succinocarboxamide)-imidazole  (system)
   Genes: PP_1240
   Note: Included by getKEGGModelFromOrganism (without HMMs)

18. 1-(5'-Phosphoribosyl)-5-amino-4-(N-succinocarboxamide)-imidazole AMP-lyase, EC 4.3.2.2
   1-(5'-Phosphoribosyl)-5-amino-4-(N-succinocarboxamide)-imidazole <-> Fumarate + 1-(5'-Phosphoribosyl)-5-amino-4-imidazolecarboxamide  (system)
   Genes: PP_4016
   Note: Included by getKEGGModelFromOrganism (without HMMs)

19. N6-(1,2-dicarboxyethyl)AMP AMP-lyase (fumarate-forming), EC 4.3.2.2
   N6-(1,2-Dicarboxyethyl)-AMP <-> AMP + Fumarate  (system)
   Genes: PP_4016
   Note: Included by getKEGGModelFromOrganism (without HMMs)

20. 1-(5'-Phosphoribosyl)-5-amino-4-imidazolecarboxamide:pyrophosphate phosphoribosyltransferase, EC 2.4.2.7
   Diphosphate + 1-(5'-Phosphoribosyl)-5-amino-4-imidazolecarboxamide <-> 5-Phospho-alpha-D-ribose 1-diphosphate + 5-Amino-4-imidazolecarboxyamide  (system)
   Genes: PP_4266
   Note: Included by getKEGGModelFromOrganism (without HMMs)

21. IMP:diphosphate phospho-D-ribosyltransferase, EC 2.4.2.8
   Diphosphate + IMP <-> 5-Phospho-alpha-D-ribose 1-diphosphate + Hypoxanthine  (system)
   Genes: PP_0747
   Note: Included by getKEGGModelFromOrganism (without HMMs)

22. GMP:diphosphate 5-phospho-alpha-D-ribosyltransferase, EC 2.4.2.7, 2.4.2.8, 2.4.2.22
   Diphosphate + GMP <-> 5-Phospho-alpha-D-ribose 1-diphosphate + Guanine  (system)
   Genes: PP_4266 or PP_0747 or PP_5265
   Note: Included by getKEGGModelFromOrganism (without HMMs)

23. XMP:pyrophosphate phosphoribosyltransferase, EC 2.4.2.8, 2.4.2.22
   Diphosphate + Xanthosine 5'-phosphate <-> 5-Phospho-alpha-D-ribose 1-diphosphate + Xanthine  (system)
   Genes: PP_0747 or PP_5265
   Note: Included by getKEGGModelFromOrganism (without HMMs)

24. Guanine aminohydrolase, EC 3.5.4.3
   H2O + Guanine <-> Ammonia + Xanthine  (system)
   Genes: PP_4281
   Note: Included by getKEGGModelFromOrganism (without HMMs)

25. hypoxanthine:NAD+ oxidoreductase, EC 1.17.1.4
   H2O + NAD+ + Hypoxanthine <-> NADH + H+ + Xanthine  (system)
   Genes: PP_3310 or PP_3309 or PP_4278 or PP_4279 or PP_3308
   Note: Included by getKEGGModelFromOrganism (without HMMs)

26. xanthine:NAD+ oxidoreductase, EC 1.17.1.4
   H2O + NAD+ + Xanthine <-> NADH + H+ + Urate  (system)
   Genes: PP_3310 or PP_3309 or PP_4278 or PP_4279 or PP_3308
   Note: Included by getKEGGModelFromOrganism (without HMMs)

27. Xanthosine:orthophosphate ribosyltransferase, EC 2.4.2.1, 2.4.2.-
   Orthophosphate + Xanthosine <-> Xanthine + alpha-D-Ribose 1-phosphate  (system)
   Genes: PP_4248
   Note: Included by getKEGGModelFromOrganism (without HMMs)

28. D-Ribose 1,5-phosphomutase, EC 5.4.2.2, 5.4.2.7
   alpha-D-Ribose 1-phosphate <-> D-Ribose 5-phosphate  (system)
   Genes: PP_3578 or PP_1777 or PP_5288
   Note: Included by getKEGGModelFromOrganism (without HMMs)

29. adenosine:phosphate alpha-D-ribosyltransferase, EC 2.4.2.1
   Orthophosphate + Adenosine <-> Adenine + alpha-D-Ribose 1-phosphate  (system)
   Genes: PP_4248
   Note: Included by getKEGGModelFromOrganism (without HMMs)

30. Adenine aminohydrolase, EC 3.5.4.2
   H2O + Adenine <-> Ammonia + Hypoxanthine  (system)
   Genes: PP_0591
   Note: Included by getKEGGModelFromOrganism (without HMMs)

31. inosine:phosphate alpha-D-ribosyltransferase, EC 2.4.2.1, 2.4.2.15
   Orthophosphate + Inosine <-> Hypoxanthine + alpha-D-Ribose 1-phosphate  (system)
   Genes: PP_4248
   Note: Included by getKEGGModelFromOrganism (without HMMs)

32. guanosine:phosphate alpha-D-ribosyltransferase, EC 2.4.2.1, 2.4.2.15
   Orthophosphate + Guanosine <-> Guanine + alpha-D-Ribose 1-phosphate  (system)
   Genes: PP_4248
   Note: Included by getKEGGModelFromOrganism (without HMMs)

33. Adenosine ribohydrolase, EC 3.2.2.1, 3.2.2.7, 3.2.2.8
   H2O + Adenosine <-> D-Ribose + Adenine  (system)
   Genes: PP_2460
   Note: Included by getKEGGModelFromOrganism (without HMMs)

34. 10-Formyltetrahydrofolate:5'-phosphoribosyl-5-amino-4-imidazolecarboxamide formyltransferase, EC 2.1.2.3
   10-Formyltetrahydrofolate + 1-(5'-Phosphoribosyl)-5-amino-4-imidazolecarboxamide <-> Tetrahydrofolate + 1-(5'-Phosphoribosyl)-5-formamido-4-imidazolecarboxamide  (system)
   Genes: PP_4822
   Note: Included by getKEGGModelFromOrganism (without HMMs)

35. 10-formyltetrahydrofolate:5'-phosphoribosylglycinamide formyltransferase, EC 2.1.2.2
   10-Formyltetrahydrofolate + 5'-Phosphoribosylglycinamide <-> Tetrahydrofolate + 5'-Phosphoribosyl-N-formylglycinamide  (system)
   Genes: PP_1457 or PP_1664
   Note: Included by getKEGGModelFromOrganism (without HMMs)

36. IMP 1,2-hydrolase (decyclizing), EC 2.1.2.3, 3.5.4.10
   H2O + IMP <-> 1-(5'-Phosphoribosyl)-5-formamido-4-imidazolecarboxamide  (system)
   Genes: PP_4822
   Note: Included by getKEGGModelFromOrganism (without HMMs)

37. ATP:GMP phosphotransferase, EC 2.7.4.8
   ATP + GMP <-> ADP + GDP  (system)
   Genes: PP_5296
   Note: Included by getKEGGModelFromOrganism (without HMMs)

38. guanosine 5'-monophosphate phosphohydrolase, EC 3.1.3.5
   H2O + GMP <-> Orthophosphate + Guanosine  (system)
   Genes: PP_1414 or PP_2531 or PP_1620 or PP_0259
   Note: Included by getKEGGModelFromOrganism (without HMMs)

39. Guanosine ribohydrolase, EC 3.2.2.1, 3.2.2.8
   H2O + Guanosine -> D-Ribose + Guanine  (system)
   Genes: PP_2460
   Note: Included by getKEGGModelFromOrganism (without HMMs)

40. Xanthosine-5'-phosphate:ammonia ligase (AMP-forming), EC 6.3.5.2
   ATP + Ammonia + Xanthosine 5'-phosphate <-> Diphosphate + AMP + GMP  (system)
   Genes: PP_1032
   Note: Included by getKEGGModelFromOrganism (without HMMs)

41. adenosine 5'-monophosphate phosphohydrolase, EC 3.1.3.5
   H2O + AMP <-> Orthophosphate + Adenosine  (system)
   Genes: PP_1414 or PP_2531 or PP_1620 or PP_0259
   Note: Included by getKEGGModelFromOrganism (without HMMs)

42. ATP:pyruvate 2-O-phosphotransferase, EC 2.7.1.40
   ATP + Pyruvate <-> ADP + Phosphoenolpyruvate  (system)
   Genes: PP_1362 or PP_4301
   Note: Included by getKEGGModelFromOrganism (without HMMs)

43. GTP:pyruvate 2-O-phosphotransferase, EC 2.7.1.40
   Pyruvate + GTP <-> GDP + Phosphoenolpyruvate  (system)
   Genes: PP_1362 or PP_4301
   Note: Included by getKEGGModelFromOrganism (without HMMs)

44. dATP:pyruvate 2-O-phosphotransferase, EC 2.7.1.40
   Pyruvate + dATP <-> Phosphoenolpyruvate + dADP  (system)
   Genes: PP_1362 or PP_4301
   Note: Included by getKEGGModelFromOrganism (without HMMs)

45. dGTP:pyruvate 2-O-phosphotransferase, EC 2.7.1.40
   Pyruvate + dGTP <-> Phosphoenolpyruvate + dGDP  (system)
   Genes: PP_1362 or PP_4301
   Note: Included by getKEGGModelFromOrganism (without HMMs)

46. ATP:dGDP phosphotransferase, EC 2.7.4.6
   ATP + dGDP <-> ADP + dGTP  (system)
   Genes: PP_0849
   Note: Included by getKEGGModelFromOrganism (without HMMs)

47. 2'-Deoxyguanosine 5'-triphosphate diphosphohydrolase, EC 3.6.1.-
   H2O + dGTP -> Diphosphate + dGMP  (system)
   Genes: PP_5100
   Note: Included by getKEGGModelFromOrganism (without HMMs)

48. 2'-deoxyguanosine 5'-monophosphate phosphohydrolase, EC 3.1.3.5, 3.1.3.89
   H2O + dGMP <-> Orthophosphate + Deoxyguanosine  (system)
   Genes: PP_1414 or PP_2531 or PP_1620 or PP_0259
   Note: Included by getKEGGModelFromOrganism (without HMMs)

49. ATP:dGMP phosphotransferase, EC 2.7.4.8, 2.7.4.12
   ATP + dGMP <-> ADP + dGDP  (system)
   Genes: PP_5296
   Note: Included by getKEGGModelFromOrganism (without HMMs)

50. 2'-Deoxyguanosine 5'-diphosphate:oxidized-thioredoxin 2'-oxidoreductase, EC 1.17.4.1
   H2O + Thioredoxin disulfide + dGDP <-> GDP + Thioredoxin  (system)
   Genes: PP_1179 or PP_1177
   Note: Included by getKEGGModelFromOrganism (without HMMs)

51. 2'-Deoxyadenosine 5'-diphosphate:oxidized-thioredoxin 2'-oxidoreductase, EC 1.17.4.1
   H2O + dADP + Thioredoxin disulfide <-> ADP + Thioredoxin  (system)
   Genes: PP_1179 or PP_1177
   Note: Included by getKEGGModelFromOrganism (without HMMs)

52. dGTP triphosphohydrolase, EC 3.1.5.1
   H2O + dGTP -> Deoxyguanosine + Triphosphate  (system)
   Genes: PP_2102
   Note: Included by getKEGGModelFromOrganism (without HMMs)

53. ATP:dADP phosphotransferase, EC 2.7.4.6
   ATP + dADP <-> ADP + dATP  (system)
   Genes: PP_0849
   Note: Included by getKEGGModelFromOrganism (without HMMs)

54. ATP:dAMP phosphotransferase, EC 2.7.4.3, 2.7.4.11
   ATP + dAMP <-> ADP + dADP  (system)
   Genes: PP_1506
   Note: Included by getKEGGModelFromOrganism (without HMMs)

55. ATP:GDP phosphotransferase, EC 2.7.4.6
   ATP + GDP <-> ADP + GTP  (system)
   Genes: PP_0849
   Note: Included by getKEGGModelFromOrganism (without HMMs)

56. GTP diphosphohydrolase (diphosphate-forming);, EC 3.6.1.8, 3.6.1.-
   H2O + GTP -> Diphosphate + GMP  (system)
   Genes: PP_5100 or PP_1657
   Note: Included by getKEGGModelFromOrganism (without HMMs)

57. ATP:GTP 3'-diphosphotransferase, EC 2.7.6.5
   ATP + GTP -> AMP + Guanosine 3'-diphosphate 5'-triphosphate  (system)
   Genes: PP_1656 or PP_5302
   Note: Included by getKEGGModelFromOrganism (without HMMs)

58. guanosine 3'-diphosphate 5'-triphosphate 5'-phosphohydrolase, EC 3.6.1.11, 3.6.1.40
   H2O + Guanosine 3'-diphosphate 5'-triphosphate <-> Orthophosphate + Guanosine 3',5'-bis(diphosphate)  (system)
   Genes: PP_5216
   Note: Included by getKEGGModelFromOrganism (without HMMs)

59. guanosine-3',5'-bis(diphosphate) 3'-diphosphohydrolase, EC 3.1.7.2
   H2O + Guanosine 3',5'-bis(diphosphate) <-> Diphosphate + GDP  (system)
   Genes: PP_5302
   Note: Included by getKEGGModelFromOrganism (without HMMs)

60. GTP diphosphate-lyase (cyclizing; 3',5'-cyclic-GMP-forming), EC 4.6.1.1, 4.6.1.2
   GTP -> Diphosphate + 3',5'-Cyclic GMP  (system)
   Genes: PP_5222
   Note: Included by getKEGGModelFromOrganism (without HMMs)

61. ATP:sulfate adenylyltransferase, EC 2.7.7.4
   ATP + Sulfate <-> Diphosphate + Adenylyl sulfate  (system)
   Genes: PP_1304 or PP_1303
   Note: Included by getKEGGModelFromOrganism (without HMMs)

62. ATP:adenylylsulfate 3'-phosphotransferase, EC 2.7.1.25
   ATP + Adenylyl sulfate <-> ADP + 3'-Phosphoadenylyl sulfate  (system)
   Genes: PP_1304
   Note: Included by getKEGGModelFromOrganism (without HMMs)

63. ATP:IDP phosphotransferase, EC 2.7.4.6
   ATP + IDP <-> ADP + ITP  (system)
   Genes: PP_0849
   Note: Included by getKEGGModelFromOrganism (without HMMs)

64. Inosine 5'-triphosphate pyrophosphohydrolase, EC 3.6.1.8, 3.6.1.66, 3.6.1.-
   H2O + ITP -> Diphosphate + IMP  (system)
   Genes: PP_5100 or PP_1657
   Note: Included by getKEGGModelFromOrganism (without HMMs)

65. inosine 5'-monophosphate phosphohydrolase, EC 3.1.3.5, 3.1.3.99
   H2O + IMP <-> Orthophosphate + Inosine  (system)
   Genes: PP_1414 or PP_2531 or PP_1620 or PP_0259
   Note: Included by getKEGGModelFromOrganism (without HMMs)

66. Inosine ribohydrolase, EC 3.2.2.1, 3.2.2.2, 3.2.2.8
   H2O + Inosine -> D-Ribose + Hypoxanthine  (system)
   Genes: PP_2460
   Note: Included by getKEGGModelFromOrganism (without HMMs)

67. IMP:NAD+ oxidoreductase, EC 1.1.1.205
   H2O + NAD+ + IMP <-> NADH + H+ + Xanthosine 5'-phosphate  (system)
   Genes: PP_1031
   Note: Included by getKEGGModelFromOrganism (without HMMs)

68. xanthosine 5'-phosphate phosphohydrolase, EC 3.1.3.5
   H2O + Xanthosine 5'-phosphate <-> Orthophosphate + Xanthosine  (system)
   Genes: PP_1414 or PP_2531 or PP_1620 or PP_0259
   Note: Included by getKEGGModelFromOrganism (without HMMs)

69. Xanthosine ribohydrolase, EC 3.2.2.1
   H2O + Xanthosine -> D-Ribose + Xanthine  (system)
   Genes: PP_2460
   Note: Included by getKEGGModelFromOrganism (without HMMs)

70. IMP:L-aspartate ligase (GDP-forming), EC 6.3.4.4
   GTP + L-Aspartate + IMP <-> Orthophosphate + GDP + N6-(1,2-Dicarboxyethyl)-AMP  (system)
   Genes: PP_4889
   Note: Included by getKEGGModelFromOrganism (without HMMs)

71. ADP-ribose ribophosphohydrolase, EC 3.6.1.13, 3.6.1.21, 3.6.1.53, 3.6.1.-
   H2O + ADP-ribose -> AMP + D-Ribose 5-phosphate  (system)
   Genes: PP_4919 or PP_0260
   Note: Included by getKEGGModelFromOrganism (without HMMs)

72. 2'-deoxyadenosine 5'-monophosphate phosphohydrolase, EC 3.1.3.5, 3.1.3.89
   H2O + dAMP <-> Orthophosphate + Deoxyadenosine  (system)
   Genes: PP_1414 or PP_2531 or PP_1620 or PP_0259
   Note: Included by getKEGGModelFromOrganism (without HMMs)

73. XTP pyrophosphohydrolase;, EC 3.6.1.66, 3.6.1.-
   H2O + XTP -> Diphosphate + Xanthosine 5'-phosphate  (system)
   Genes: PP_5100
   Note: Included by getKEGGModelFromOrganism (without HMMs)

74. ATP:dIDP phosphotransferase, EC 2.7.4.6
   ATP + dIDP <-> ADP + dITP  (system)
   Genes: PP_0849
   Note: Included by getKEGGModelFromOrganism (without HMMs)

75. 2'-Deoxyinosine-5'-triphosphate pyrophosphohydrolase;, EC 3.6.1.66, 3.6.1.-
   H2O + dITP -> Diphosphate + 2'-Deoxyinosine 5'-phosphate  (system)
   Genes: PP_5100
   Note: Included by getKEGGModelFromOrganism (without HMMs)

76. allantoin racemase, EC 5.1.99.3
   (S)-Allantoin <-> (R)(-)-Allantoin  (system)
   Genes: PP_4310
   Note: Included by getKEGGModelFromOrganism (without HMMs)

77. 5-Phospho-D-ribosylamine:glycine ligase (ADP-forming), EC 6.3.4.13
   ATP + Glycine + 5-Phosphoribosylamine <-> ADP + Orthophosphate + 5'-Phosphoribosylglycinamide  (system)
   Genes: PP_4823
   Note: Included by getKEGGModelFromOrganism (without HMMs)

78. Ureidoglycine aminohydrolase;, EC 3.5.3.26
   H2O + (S)-Ureidoglycine <-> Ammonia + (S)-Ureidoglycolate  (system)
   Genes: PP_3530
   Note: Included by getKEGGModelFromOrganism (without HMMs)

79. (S)-ureidoglycolate urea-lyase (glyoxylate-forming), EC 4.3.2.3
   (S)-Ureidoglycolate <-> Glyoxylate + Urea  (system)
   Genes: PP_4288
   Note: Included by getKEGGModelFromOrganism (without HMMs)

80. Urea amidohydrolase, EC 3.5.1.5
   H2O + Urea <-> CO2 + 2 Ammonia  (system)
   Genes: PP_2845 or PP_2844 or PP_2843
   Note: Included by getKEGGModelFromOrganism (without HMMs)

81. 5-hydroxyisourate amidohydrolase, EC 3.5.2.17
   H2O + 5-Hydroxyisourate <-> 5-Hydroxy-2-oxo-4-ureido-2,5-dihydro-1H-imidazole-5-carboxylate  (system)
   Genes: PP_4285
   Note: Included by getKEGGModelFromOrganism (without HMMs)

Subsystem: Purine metabolism